Glycine and Serine Metabolism in Achromobacter xylosoxidans
Subsystem of Achromobacter xylosoxidans GCA_001299265.1 (cristalzucsd/Achromobacter_xylosoxidans), a genome-scale metabolic model of Achromobacter xylosoxidans. It holds 18 reactions and 31 genes.
The model file names no subsystems; reactions are grouped by the subsystem or pathway that their identifiers have in BiGG, VMH, KEGG or MetaCyc, so a group may be only a fragment of its pathway.

- L-Threonine + NAD+ → H+ + L-2-Amino-3-oxobutanoate + NADH in the cytoplasm. L-threonine dehydrogenase (EC 1.1.1.103), encoded by G_CUI69255__46__1 [CUI69255.1].
- Acetyl-CoA + Glycine ⇌ L-2-Amino-3-oxobutanoate + CoA in the cytoplasm. Glycine C-acetyltransferase (EC 2.3.1.29, 2.3.1.37), encoded by G_CUJ58483__46__1 [CUJ58483.1].
- ATP + (R)-Glycerate → D-Glycerate 2-phosphate + H+ + ADP in the cytoplasm. Glycerate kinase (EC 2.7.1.31, 2.7.1.165), encoded by G_CUJ02301__46__1 [CUJ02301.1].
- NAD+ + (S)-2-Hydroxyglutarate ⇌ 2-Oxoglutarate + H+ + NADH in the cytoplasm. (S)-alpha-hydroxyglutarate dehydrogenase (EC 1.1.1.272, 1.1.1.399), encoded by G_CUJ11576__46__1 [CUJ11576.1].
- NAD+ + (R)-2-Hydroxyglutarate ⇌ 2-Oxoglutarate + H+ + NADH in the cytoplasm. (R)-alpha-hydroxyglutarate dehydrogenase, encoded by G_CUJ11576__46__1 [CUJ11576.1].
- H2O + O-Phospho-L-serine → L-Serine + Phosphate in the periplasm. Phospho-L-serine phosphatase (periplasmic) (EC 3.1.3.3), encoded by G_CUI88647__46__1 [CUI88647.1] or G_CUI80739__46__1 [CUI80739.1] or G_CUI35814__46__1 [CUI35814.1].
- O2 + N-Methyltryptophan + H2O → Formaldehyde + L-Tryptophan + Hydrogen peroxide in the cytoplasm. N-methyltryptophan oxidase (EC 1.5.3.2), encoded by G_CUJ50486__46__1 [CUJ50486.1] or G_CUJ50679__46__1 [CUJ50679.1] or G_CUI97158__46__1 [CUI97158.1] or G_CUI31143__46__1 [CUI31143.1].
- 3-Phospho-D-glycerate + NAD+ → H+ + NADH + 3-Phosphohydroxypyruvate in the cytoplasm. Phosphoglycerate dehydrogenase (EC 1.1.1.95), encoded by G_CUJ50652__46__1 [CUJ50652.1] or G_CUJ15136__46__1 [CUJ15136.1] or G_CUJ12073__46__1 [CUJ12073.1] or G_CUJ11576__46__1 [CUJ11576.1] or G_CUJ36544__46__1 [CUJ36544.1] or G_CUJ62778__46__1 [CUJ62778.1] or G_CUI32776__46__1 [CUI32776.1] or G_CUI51742__46__1 [CUI51742.1] or G_CUI45272__46__1 [CUI45272.1] or G_CUI44140__46__1 [CUI44140.1].
- L-Glutamate + 3-Phosphohydroxypyruvate → 2-Oxoglutarate + O-Phospho-L-serine in the cytoplasm. Phosphoserine transaminase (EC 2.6.1.52), encoded by G_CUI77101__46__1 [CUI77101.1].
- O-Phospho-L-serine + H2O → L-Serine + Phosphate in the cytoplasm. Phosphoserine phosphatase (L-serine) (EC 3.1.3.3), encoded by G_CUI88647__46__1 [CUI88647.1] or G_CUI80739__46__1 [CUI80739.1] or G_CUI35814__46__1 [CUI35814.1].
- L-Serine → Ammonium + Pyruvate in the cytoplasm. L-serine deaminase (EC 4.3.1.15, 4.3.1.19, 4.3.1.17), encoded by G_CUI83078__46__1 [CUI83078.1] or G_CUI96979__46__1 [CUI96979.1].
- L-Serine + 5,6,7,8-Tetrahydrofolate ⇌ 5,10-Methylenetetrahydrofolate + H2O + Glycine in the cytoplasm. Glycine hydroxymethyltransferase, reversible (EC 2.1.2.1), encoded by G_CUJ33796__46__1 [CUJ33796.1] or G_CUJ33796__46__1 [CUJ33796.1].
- 4-Hydroxy-L-threonine ⇌ Glycine + Glycolaldehyde in the cytoplasm. 4-hydroxy-L-threonine aldolase, encoded by G_CUI79099__46__1 [CUI79099.1].
- L-Serine + NADP+ ⇌ H+ + 2-Aminomalonate semialdehyde + NADPH in the cytoplasm. L-serine dehydrogenase (EC 1.1.1.276), encoded by G_CUI70402__46__1 [CUI70402.1].
- NADP+ + D-Serine ⇌ H+ + 2-Aminomalonate semialdehyde + NADPH in the cytoplasm. D-serine dehydrogenase, encoded by G_CUJ13787__46__1 [CUJ13787.1].
- D-Serine → Ammonium + Pyruvate in the cytoplasm. D-serine deaminase (EC 4.3.1.18), encoded by G_CUI83640__46__1 [CUI83640.1].
- O2 + (S)-2-Hydroxyglutarate → 2-Oxoglutarate + Hydrogen peroxide in the cytoplasm. S-2-hydroxyglutarate oxidase, encoded by G_CUI88108__46__1 [CUI88108.1].
- O2 + H2O + Sarcosine → Formaldehyde + Glycine + Hydrogen peroxide in the cytoplasm. Sarcosine oxidase (EC 1.5.3.1), encoded by G_CUJ50499__46__1 [CUJ50499.1] or G_CUJ50688__46__1 [CUJ50688.1].

Genes: G_CUI83078__46__1, G_CUI96979__46__1, G_CUI69255__46__1, G_CUJ33796__46__1, G_CUJ58483__46__1, G_CUJ02301__46__1, G_CUI77101__46__1, G_CUI88647__46__1, G_CUI80739__46__1, G_CUI35814__46__1, G_CUJ11576__46__1, G_CUJ50486__46__1, G_CUJ50679__46__1, G_CUI97158__46__1, G_CUI31143__46__1, G_CUJ50652__46__1, G_CUJ15136__46__1, G_CUJ12073__46__1, G_CUJ36544__46__1, G_CUJ62778__46__1, G_CUI32776__46__1, G_CUI51742__46__1, G_CUI45272__46__1, G_CUI44140__46__1, G_CUI83640__46__1, G_CUI70402__46__1, G_CUI88108__46__1, G_CUI79099__46__1, G_CUJ50499__46__1, G_CUJ50688__46__1, G_CUJ13787__46__1